Arnold2014_fum2_Cntl_Loopless_Cyclic (HAHerrmann/FluxSamplingCol0Fum2): nitrate assimilation
Organism: Arabidopsis thaliana
3 reactions and 4 genes.

- NADH + Nitrate => H2O, water + Nitrite + NAD+ in the cytosol. NO3 reductase (EC 1.7.1.1), encoded by 2*(NIA1 or NIA2).
- Nitrate + NADPH => NADP+ + H2O, water + Nitrite in the cytosol. NO3 reductase (EC 1.7.1.3), encoded by 2*(NIA1 or NIA2). Closed in the default model.
- Nitrite + 8 H+, proton + 6 Reduced ferredoxin => Ammonia + 6 Oxidized ferredoxin + 2 H2O, water in the chloroplast. Fd-NO2 reductase (EC 1.7.7.1), encoded by NIR1.

Genes: 2*, NIA1, NIA2, NIR1